Pentose and glucuronate interconversions in an organism or community that the file does not name
Subsystem of bin53.mdl (vicru93/Community-scale-metabolic-modelling-in-AD), a genome-scale metabolic model of an organism or community that the file does not name. It holds 14 reactions and 33 genes.
The model file names no subsystems; reactions are grouped by the subsystem or pathway that their identifiers have in BiGG, VMH, KEGG or MetaCyc, so a group may be only a fragment of its pathway.

1. UDP-glucose:NAD+ 6-oxidoreductase (rxn00211_c0), EC 1.1.1.22
   H2O + 2 NAD + UDP-glucose <=> 2 NADH + 3 H+ + UDPglucuronate  (cytosol)
   Genes: bin53.fa_assembly.RAST.CDS.1107_mRNA and bin53.fa_assembly.RAST.CDS.1107
   Rhea 23597, 23599; KEGG R00286; MetaNetX MNXR105063

2. ATP:D-ribulose 5-phosphotransferase (rxn01114_c0), EC 2.7.1.16, 2.7.1.47
   ATP + D-Ribulose => ADP + H+ + D-Ribulose5-phosphate  (cytosol)
   Genes: bin53.fa_assembly.RAST.CDS.1679_mRNA and bin53.fa_assembly.RAST.CDS.30 and bin53.fa_assembly.RAST.CDS.1679 and bin53.fa_assembly.RAST.CDS.30_mRNA
   Rhea 17604; KEGG R01526; MetaNetX MNXR103432

3. 5-Dehydro-4-deoxy-D-glucuronate ketol-isomerase (rxn03043_c0), EC 5.3.1.17
   5-Dehydro-4-deoxy-D-glucuronate <=> 2,5-Diketo-3-deoxy-D-gluconate  (cytosol)
   Genes: bin53.fa_assembly.RAST.CDS.281 and bin53.fa_assembly.RAST.CDS.281_mRNA
   KEGG R04383; MetaNetX MNXR108856

4. 2-Dehydro-3-deoxy-D-gluconate:NAD+ 5-oxidoreductase (rxn01124_c0), EC 1.1.1.127, 1.1.1.125
   NAD + 2-keto-3-deoxygluconate <=> NADH + H+ + 2,5-Diketo-3-deoxy-D-gluconate  (cytosol)
   Genes: bin53.fa_assembly.RAST.CDS.282
   Rhea 24235; KEGG R01542; MetaNetX MNXR139051

5. D-xylose aldose-ketose-isomerase (rxn01044_c0), EC 5.3.1.5
   Xylose <=> D-Lyxulose  (cytosol)
   Genes: bin53.fa_assembly.RAST.CDS.1562
   Rhea 22819; KEGG R01432; MetaNetX MNXR141878, MNXR132633

6. ATP:D-xylulose 5-phosphotransferase (rxn01199_c0), EC 2.7.1.17
   ATP + D-Lyxulose => ADP + H+ + D-Xylulose5-phosphate  (cytosol)
   Genes: bin53.fa_assembly.RAST.CDS.1563_mRNA and bin53.fa_assembly.RAST.CDS.884 and bin53.fa_assembly.RAST.CDS.884_mRNA and bin53.fa_assembly.RAST.CDS.1563 and bin53.fa_assembly.RAST.CDS.1671 and bin53.fa_assembly.RAST.CDS.1671_mRNA
   Rhea 10967, 10965; KEGG R01639; MetaNetX MNXR105255

7. L-ribulose-5-phosphate 4-epimerase (rxn04082_c0), EC 5.1.3.4
   L-ribulose-5-phosphate <=> D-Xylulose5-phosphate  (cytosol)
   Genes: bin53.fa_assembly.RAST.CDS.2025_mRNA and bin53.fa_assembly.RAST.CDS.2025
   Rhea 22371; KEGG R05850; MetaNetX MNXR103434

8. ATP:L-xylulose 1-phosphotransferase (rxn01390_c0), EC 2.7.1.5
   ATP + L-Lyxulose => ADP + H+ + L-Xylulose 1-phosphate  (cytosol)
   Genes: bin53.fa_assembly.RAST.CDS.2037 and bin53.fa_assembly.RAST.CDS.2037_mRNA
   KEGG R01902; MetaNetX MNXR139076

9. D-Mannonate:NAD+ 5-oxidoreductase (rxn01775_c0), EC 1.1.1.57
   NAD + D-Mannonate <=> NADH + H+ + D-Fructuronate  (cytosol)
   Genes: bin53.fa_assembly.RAST.CDS.1670 and bin53.fa_assembly.RAST.CDS.1670_mRNA
   KEGG R02454; MetaNetX MNXR101389

10. L-Arabitol:NADP+ 1-oxidoreductase (rxn01291_c0), EC 1.1.1.21
   NADP + L-Lyxitol <=> NADPH + H+ + L-Arabinose  (cytosol)
   Genes: bin53.fa_assembly.RAST.CDS.168 and bin53.fa_assembly.RAST.CDS.168_mRNA
   Rhea 25228, 25232; KEGG R01759; MetaNetX MNXR107158, MNXR140856

11. L-Arabinose aldose-ketose-isomerase (rxn01292_c0), EC 5.3.1.4
   L-Arabinose <=> L-Ribulose  (cytosol)
   Genes: bin53.fa_assembly.RAST.CDS.2024 and bin53.fa_assembly.RAST.CDS.28_mRNA and bin53.fa_assembly.RAST.CDS.28 and bin53.fa_assembly.RAST.CDS.2024_mRNA
   Rhea 14824; KEGG R01761; MetaNetX MNXR107160, MNXR140013

12. ATP:L-ribulose 5-phosphotransferase (rxn01763_c0), EC 2.7.1.16
   ATP + L-Ribulose => ADP + H+ + L-ribulose-5-phosphate  (cytosol)
   Genes: bin53.fa_assembly.RAST.CDS.1679_mRNA and bin53.fa_assembly.RAST.CDS.30 and bin53.fa_assembly.RAST.CDS.1679 and bin53.fa_assembly.RAST.CDS.30_mRNA
   Rhea 22073, 22075; KEGG R02439; MetaNetX MNXR103433

13. D-mannonate hydro-lyase (rxn03885_c0), EC 4.2.1.8
   D-Mannonate => H2O + 2-keto-3-deoxygluconate  (cytosol)
   Genes: bin53.fa_assembly.RAST.CDS.1985_mRNA and bin53.fa_assembly.RAST.CDS.1669 and bin53.fa_assembly.RAST.CDS.1985 and bin53.fa_assembly.RAST.CDS.1669_mRNA
   Rhea 20098, 20100; KEGG R05606; MetaNetX MNXR138624

14. L-lyxose aldose-ketose-isomerase (rxn01394_c0), EC 5.3.1.-
   L-Lyxulose <=> L-Lyxose  (cytosol)
   Genes: bin53.fa_assembly.RAST.CDS.2038
   KEGG R01906; MetaNetX MNXR138561